HS (PaulineGHG/aucomana): TCA cycle V (2-oxoglutarate synthase)
Organism: an organism or community that the file does not name
8 reactions and 25 genes.

reaction | equation | compartment | EC | gene rule | PMID
fumarate hydratase | (S)-malate ⇌ H2O + fumarate | cytosol | - | (CP000802_1_1678) or (CP000802_1_1679) or (CP000802_1_4362) | -
fumarate reductase, iron-sulfur protein | an electron-transfer quinone + succinate ⇌ an electron-transfer quinol + fumarate | cytosol | - | (CP000802_1_4396) or (CP000802_1_4397) or (CP000802_1_0770) or (CP000802_1_0769) or (CP000802_1_0116) or (CP000802_1_4394) or (CP000802_1_0768) or (CP000802_1_4395) or (CP000802_1_0767) | -
malate/L-lactate dehydrogenase | (S)-malate + NAD+ ⇌ oxaloacetate + NADH + H+ | cytosol | - | (CP000802_1_0853) or (CP000802_1_2338) or (CP000802_1_1557) or (CP000802_1_3427) or (CP000802_1_3782) | -
citrate (Si)-synthase | acetyl-CoA + H2O + oxaloacetate → citrate + CoA + H+ | cytosol | - | (CP000802_1_0398) or (CP000802_1_0766) | -
aconitate hydratase 1 | citrate ⇌ cis-aconitate + H2O | cytosol | - | (CP000802_1_0122) or (CP000802_1_1380) or (CP000802_1_0822) | -
cis-aconitate hydratase | cis-aconitate + H2O ⇌ D-threo-isocitrate | cytosol | - | (CP000802_1_0122) or (CP000802_1_1380) or (CP000802_1_0822) | -
isocitrate dehydrogenase, NADP-dependent | D-threo-isocitrate + NADP+ ⇌ 2-oxoglutarate + CO2 + NADPH | cytosol | - | CP000802_1_1251 | -
succinate-CoA ligase | succinate + CoA + ATP ⇌ succinyl-CoA + ADP + phosphate | cytosol | - | (CP000802_1_0773) or (CP000802_1_0774) | -